One subsystem of pathway_annotated_M_model (cdalldorf/coralme), a genome-scale metabolic model of an organism or community that the file does not name: 1 reaction.
The model file names no subsystems; reactions are grouped by the subsystem or pathway that their identifiers have in BiGG, VMH, KEGG or MetaCyc, so a group may be only a fragment of its pathway.

Boundary reactions, extracellular space, closed by default: Phenylacetic acid.

Subsystem: Transport, extracellular